Membrane Lipid Metabolism in Escherichia coli (genome 562.58371)
Subsystem of BiGGr 562_58371, a genome-scale metabolic model of Escherichia coli (genome 562.58371). It holds 29 reactions and 10 genes.
The model file names no subsystems; reactions are grouped by the subsystem or pathway that their identifiers have in BiGG, VMH, KEGG or MetaCyc, so a group may be only a fragment of its pathway.

reaction | equation | compartment | EC | gene rule | PMID
CTECOAI8: 3-cis-2-trans-enoyl-CoA isomerase | oleoyl-CoA(4-) <=> trans-2-octadecenoyl-CoA(4-) | cytosol | 5.3.3.8 | EBJKCNLA_03735 | -
ECOAH8: 3-hydroxyacyl-CoA dehydratase (3-hydroxyoctadecanoyl-CoA) | (3S)-3-hydroxyoctadecanoyl-CoA(4-) <=> H2O + trans-2-octadecenoyl-CoA(4-) | cytosol | 4.2.1.134, 4.2.1.17 | EBJKCNLA_00442 or EBJKCNLA_03735 | -
CTECOAI6: 3-cis-2-trans-enoyl-CoA isomerase | (9Z)-myristoleoyl-CoA(4-) <=> trans-tetradec-2-enoyl-CoA(4-) | cytosol | 5.3.3.8 | EBJKCNLA_03735 | -
ECOAH6: 3-hydroxyacyl-CoA dehydratase (3-hydroxytetradecanoyl-CoA) | (S)-3-hydroxytetradecanoyl-CoA(4-) <=> H2O + trans-tetradec-2-enoyl-CoA(4-) | cytosol | 4.2.1.17, 4.2.1.74 | EBJKCNLA_00442 or EBJKCNLA_03735 | -
CTECOAI7: 3-cis-2-trans-enoyl-CoA isomerase | palmitoleoyl-CoA(4-) <=> (E)-hexadec-2-enoyl-CoA(4-) | cytosol | 5.3.3.8 | EBJKCNLA_03735 | -
ECOAH7: 3-hydroxyacyl-CoA dehydratase (3-hydroxyhexadecanoyl-CoA) | (S)-3-hydroxypalmitoyl-CoA(4-) <=> H2O + (E)-hexadec-2-enoyl-CoA(4-) | cytosol | 4.2.1.17, 4.2.1.74 | EBJKCNLA_00442 or EBJKCNLA_03735 | -
ECOAH4: 3-hydroxyacyl-CoA dehydratase (3-hydroxydecanoyl-CoA) | (S)-3-hydroxydecanoyl-CoA(4-) <=> trans-dec-2-enoyl-CoA(4-) + H2O | cytosol | 4.2.1.17, 4.2.1.74 | EBJKCNLA_00442 or EBJKCNLA_03735 | -
ACCOAC: acetyl-CoA carboxylase | acetyl-CoA(4-) + ATP(4-) + hydrogencarbonate => ADP(3-) + hydron + malonyl-CoA(5-) + phosphate | cytosol | 6.4.1.2 | EBJKCNLA_00466 and EBJKCNLA_04384 and EBJKCNLA_04383 and EBJKCNLA_02844 | -
HACD6i: 3-hydroxyacyl-CoA dehydrogenase (3-oxotetradecanoyl-CoA) | 3-oxotetradecanoyl-CoA(4-) + hydron + NADH(2-) <=> (S)-3-hydroxytetradecanoyl-CoA(4-) + NAD(1-) | cytosol | 1.1.1.211, 1.1.1.35 | EBJKCNLA_03735 or EBJKCNLA_00442 | -
HACD4: 3-hydroxyacyl-CoA dehydrogenase (3-oxodecanoyl-CoA) | 3-oxodecanoyl-CoA(4-) + hydron + NADH(2-) <=> (S)-3-hydroxydecanoyl-CoA(4-) + NAD(1-) | cytosol | 1.1.1.211, 1.1.1.35 | EBJKCNLA_03735 or EBJKCNLA_00442 | -
HACD5: 3-hydroxyacyl-CoA dehydrogenase (3-oxododecanoyl-CoA) | 3-oxolauroyl-CoA(4-) + hydron + NADH(2-) <=> (S)-3-hydroxylauroyl-CoA(4-) + NAD(1-) | cytosol | 1.1.1.211, 1.1.1.35 | EBJKCNLA_03735 or EBJKCNLA_00442 | -
ECOAH5: 3-hydroxyacyl-CoA dehydratase (3-hydroxydodecanoyl-CoA) | (S)-3-hydroxylauroyl-CoA(4-) <=> trans-dodec-2-enoyl-CoA(4-) + H2O | cytosol | 4.2.1.17, 4.2.1.74 | EBJKCNLA_00442 or EBJKCNLA_03735 | -
HACD7: 3-hydroxyacyl-CoA dehydrogenase (3-oxohexadecanoyl-CoA) | 3-oxopalmitoyl-CoA(4-) + hydron + NADH(2-) <=> (S)-3-hydroxypalmitoyl-CoA(4-) + NAD(1-) | cytosol | 1.1.1.211, 1.1.1.35 | EBJKCNLA_00442 or EBJKCNLA_03735 | -
HACD1i: 3-hydroxyacyl-CoA dehydrogenase (acetoacetyl-CoA) | acetoacetyl-CoA(4-) + hydron + NADH(2-) <=> (S)-3-hydroxybutanoyl-CoA(4-) + NAD(1-) | cytosol | 1.1.1.35 | EBJKCNLA_03735 or EBJKCNLA_00442 | -
ECOAH1: 3-hydroxyacyl-CoA dehydratase (3-hydroxybutanoyl-CoA) | (S)-3-hydroxybutanoyl-CoA(4-) <=> crotonoyl-CoA(4-) + H2O | cytosol | 4.2.1.150, 4.2.1.17, 4.2.1.55 | EBJKCNLA_00442 or EBJKCNLA_03735 | -
HACD2i: 3-hydroxyacyl-CoA dehydrogenase (3-oxohexanoyl-CoA) | 3-oxohexanoyl-CoA(4-) + hydron + NADH(2-) <=> (S)-3-hydroxyhexanoyl-CoA(4-) + NAD(1-) | cytosol | 1.1.1.211, 1.1.1.35 | EBJKCNLA_03735 or EBJKCNLA_00442 | -
ECOAH2: 3-hydroxyacyl-CoA dehydratase (3-hydroxyhexanoyl-CoA) | (S)-3-hydroxyhexanoyl-CoA(4-) <=> H2O + trans-hex-2-enoyl-CoA(4-) | cytosol | 4.2.1.17, 4.2.1.74 | EBJKCNLA_00442 or EBJKCNLA_03735 | -
HACD3: 3-hydroxyacyl-CoA dehydrogenase (3-oxooctanoyl-CoA) | 3-oxooctanoyl-CoA(4-) + hydron + NADH(2-) <=> (S)-3-hydroxyoctanoyl-CoA(4-) + NAD(1-) | cytosol | 1.1.1.211, 1.1.1.35 | EBJKCNLA_03735 or EBJKCNLA_00442 | -
ECOAH3: 3-hydroxyacyl-CoA dehydratase (3-hydroxyoctanoyl-CoA) | (S)-3-hydroxyoctanoyl-CoA(4-) <=> H2O + trans-oct-2-enoyl-CoA(4-) | cytosol | 4.2.1.17, 4.2.1.74 | EBJKCNLA_00442 or EBJKCNLA_03735 | -
HACD8: 3-hydroxyacyl-CoA dehydrogenase (3-oxooctadecanoyl-CoA), peroxisomal | 3-oxooctadecanoyl-CoA(4-) + hydron + NADH(2-) <=> (3S)-3-hydroxyoctadecanoyl-CoA(4-) + NAD(1-) | cytosol | 1.1.1.35 | EBJKCNLA_03735 or EBJKCNLA_00442 | -
ACACT12: acetyl-CoA C-acyltransferase (tetradecanoyl-CoA) (r) | acetyl-CoA(4-) + myristoyl-CoA(4-) <=> 3-oxopalmitoyl-CoA(4-) + coenzyme A(4-) | cytosol | - | EBJKCNLA_00441 or EBJKCNLA_03736 | -
ACACT2r: acetyl-CoA C-acyltransferase (butanoyl-CoA) (r) | acetyl-CoA(4-) + butyryl-CoA(4-) <=> 3-oxohexanoyl-CoA(4-) + coenzyme A(4-) | cytosol | 2.3.1.16, 2.3.1.9 | EBJKCNLA_00441 or EBJKCNLA_03736 | -
ACACT3r: acetyl-CoA C-acyltransferase (hexanoyl-CoA) (r) | acetyl-CoA(4-) + hexanoyl-CoA(4-) <=> 3-oxooctanoyl-CoA(4-) + coenzyme A(4-) | cytosol | 2.3.1.9 | EBJKCNLA_00441 or EBJKCNLA_03736 | -
ACACT4r: acetyl-CoA C-acyltransferase (octanoyl-CoA) (r) | acetyl-CoA(4-) + octanoyl-CoA(4-) <=> 3-oxodecanoyl-CoA(4-) + coenzyme A(4-) | cytosol | 2.3.1.16, 2.3.1.9 | EBJKCNLA_00441 or EBJKCNLA_03736 | -
ACACT5r: acetyl-CoA C-acyltransferase (decanoyl-CoA) (r) | acetyl-CoA(4-) + decanoyl-CoA(4-) <=> 3-oxolauroyl-CoA(4-) + coenzyme A(4-) | cytosol | 2.3.1.9 | EBJKCNLA_03736 or EBJKCNLA_00441 | -
ACACT9: acetyl-CoA C-acyltransferase (dodecanoyl-CoA) (r) | acetyl-CoA(4-) + lauroyl-CoA(4-) <=> 3-oxotetradecanoyl-CoA(4-) + coenzyme A(4-) | cytosol | - | EBJKCNLA_00441 or EBJKCNLA_03736 | -
ACACT1r: acetyl-CoA C-acetyltransferase | 2 acetyl-CoA(4-) <=> acetoacetyl-CoA(4-) + coenzyme A(4-) | cytosol | 2.3.1.9 | EBJKCNLA_00559 or EBJKCNLA_00441 or EBJKCNLA_03736 | -
ACACT8r: acetyl-CoA acyltransferase (hexadecanoyl-CoA), (r) | 3-oxooctadecanoyl-CoA(4-) + coenzyme A(4-) <=> acetyl-CoA(4-) + palmitoyl-CoA(4-) | cytosol | - | EBJKCNLA_00441 or EBJKCNLA_03736 | -
ACOXT: acetyl-CoA:oxalate CoA-transferase | acetyl-CoA(4-) + oxalate(2-) <=> acetate + oxalyl-CoA(5-) | cytosol | - | EBJKCNLA_00413 | -

Genes: EBJKCNLA_00442, EBJKCNLA_03735, EBJKCNLA_00466, EBJKCNLA_04384, EBJKCNLA_04383, EBJKCNLA_02844, EBJKCNLA_00441, EBJKCNLA_03736, EBJKCNLA_00559, EBJKCNLA_00413